698950.3 (emmamglass/bacterialvaginosis_interactions): Propanoate metabolism
Organism: Gardnerella vaginalis 284V
5 reactions and 6 genes.
The model file names no subsystems; reactions are grouped by the subsystem or pathway that their identifiers have in BiGG, VMH, KEGG or MetaCyc, so a group may be only a fragment of its pathway.
The model names genes by KEGG entries, such as gvh:HMPREF9231_0845. These are probably homologs, not this organism's own genes.

reaction | equation | compartment | EC | gene rule | PMID
2-Hydroxybutyrate:NAD+ oxidoreductase | 2-Hydroxybutyrate + NAD <-> 2-Oxobutyrate + NADH + H+ | cytosol | 1.1.1.27 | gvh:HMPREF9231_0845 or gvg:HMPREF0421_20527 | -
2-Oxobutanoate formate lyase | CoA + 2-Oxobutyrate <-> Formate + Propionyl-CoA | cytosol | 2.3.1.-, 2.3.1.54 | gvg:HMPREF0421_20633 | -
PTAALT-RXN | Propionyl-CoA + Phosphate <-> Propionyl phosphate + CoA | cytosol | 2.3.1.-, 2.3.1.222, 2.3.1.8 | gvg:HMPREF0421_20575 | -
ATP:propanoate phosphotransferase | Propionate + ATP <-> ADP + Propionyl phosphate | cytosol | 2.7.2.1, 2.7.2.15 | gvh:HMPREF9231_0976 | -
Propane-1,2-diol:NAD+ oxidoreductase | 1,2-Propanediol + NAD <-> NADH + H+ + L-Lactaldehyde | cytosol | 1.1.1.77 | gvh:HMPREF9231_0868 | -